iYY1101 (diCenzo-Lab/011_2023_Soybean_FBA): bja00750
Organism: an organism or community that the file does not name
18 reactions and 8 genes.

1. 1-Deoxy-D-xylulose-5-phosphate pyruvate-lyase (carboxylating) (DXPS), EC 2.2.1.7
   Pyruvate + D-Glyceraldehyde 3-phosphate -> CO2 + 1-deoxy-D-xylulose 5-phosphate  (cytoplasm)
   Genes: bll2651

2. pyridoxine 5'-phosphate synthase (PDX5PS), EC 2.6.99.2
   3-Amino-2-oxopropyl phosphate + 1-deoxy-D-xylulose 5-phosphate -> 2 H2O + 2 H+ + Phosphate + Pyridoxine 5'-phosphate  (cytoplasm)
   Genes: bll5064

3. Pyridoxine 5-phosphate:oxygen oxidoreductase (PDX5PO), EC 1.4.3.5
   O2 + Pyridoxine 5'-phosphate -> Hydrogen peroxide + Pyridoxal 5'-phosphate  (cytoplasm)
   Genes: bll2624

4. pyridoxal-5'-phosphate phosphohydrolase (PYDXPP), EC 3.1.3.74
   H2O + Pyridoxal 5'-phosphate -> Phosphate + Pyridoxal  (cytoplasm)

5. Pyridoxamine:oxygen oxidoreductase (deaminating) (PYDAMOOR), EC 1.4.3.5
   H2O + O2 + Pyridoxamine <-> Hydrogen peroxide + NH3 + Pyridoxal  (cytoplasm)
   Genes: bll2624

6. ATP:pyridoxal 5'-phosphotransferase (PYDXK), EC 2.7.1.35
   ATP + Pyridoxal -> H+ + ADP + Pyridoxal 5'-phosphate  (cytoplasm)
   Genes: blr4233

7. pyridoxine-5'-phosphate phosphohydrolase (PDXPP), EC 3.1.3.74
   H2O + Pyridoxine 5'-phosphate -> Phosphate + Pyridoxine  (cytoplasm)

8. ATP:pyridoxine 5'-phosphotransferase (PYDXNK), EC 2.7.1.35
   ATP + Pyridoxine -> H+ + ADP + Pyridoxine 5'-phosphate  (cytoplasm)
   Genes: blr4233

9. Pyridoxine:oxygen oxidoreductase (deaminating) (PYDXNO), EC 1.4.3.5
   O2 + Pyridoxine -> Hydrogen peroxide + Pyridoxal  (cytoplasm)
   Genes: bll2624

10. D-erythrose 4-phosphate:NAD+ oxidoreductase (E4PD), EC 1.2.1.72
   H2O + NAD+ + D-Erythrose 4-phosphate <-> 2 H+ + NADH + 4-Phospho-D-erythronate  (cytoplasm)

11. 4-phospho-D-erythronate:NAD+ 2-oxidoreductase (PERD), EC 1.1.1.290
   NAD+ + 4-Phospho-D-erythronate <-> H+ + NADH + 2-Oxo-3-hydroxy-4-phosphobutanoate  (cytoplasm)

12. O-Phospho-4-hydroxy-L-threonine:2-oxoglutarate aminotransferase (OHPBAT), EC 2.6.1.52
   2-Oxoglutarate + O-Phospho-4-hydroxy-L-threonine <-> L-Glutamate + 2-Oxo-3-hydroxy-4-phosphobutanoate  (cytoplasm)
   Genes: bll7402

13. Pyridoxine synthesis (PDSS)
   2-Oxobutanoate + L-Alanine + Glycolaldehyde -> 2 H2O + H+ + CO2 + Pyridoxine  (cytoplasm)

14. NAD-dependent threonine 4-phosphate dehydrogenase (THPDH), EC 1.1.1.262
   NAD+ + O-Phospho-4-hydroxy-L-threonine -> NADH + 2-Amino-3-oxo-4-phosphonooxybutyrate  (cytoplasm)
   Genes: bll4103 or blr3887 or blr4374

15. 2-Amino-3-oxo-4-phosphonooxybutyrate decarboxylation (spontaneous) (APOBDC)
   H+ + 2-Amino-3-oxo-4-phosphonooxybutyrate -> CO2 + 3-Amino-2-oxopropyl phosphate  (cytoplasm)

16. pyridoxamine-5'-phosphate phosphohydrolase (HYPOE), EC 3.1.3.74
   H2O + Pyridoxamine 5'-phosphate -> Phosphate + Pyridoxamine  (cytoplasm)

17. ATP:pyridoxal 5'-phosphotransferase (PYDAMK), EC 2.7.1.35
   ATP + Pyridoxamine -> H+ + ADP + Pyridoxamine 5'-phosphate  (cytoplasm)
   Genes: blr4233

18. Pyridoxamine-5'-phosphate:oxygen oxidoreductase (deaminating) (PYAM5PO), EC 1.4.3.5
   H2O + O2 + Pyridoxamine 5'-phosphate -> Hydrogen peroxide + NH3 + Pyridoxal 5'-phosphate  (cytoplasm)
   Genes: bll2624